Vitamin B6 metabolism in an organism or community that the file does not name
Subsystem of A. shahii H1 (complicatedZ/CGP), a genome-scale metabolic model of an organism or community that the file does not name. It holds 5 reactions and 5 genes.
The model file names no subsystems; reactions are grouped by the subsystem or pathway that their identifiers have in BiGG, VMH, KEGG or MetaCyc, so a group may be only a fragment of its pathway.

1. pyridoxine 5'-phosphate synthase, EC 2.6.99.2
   1-deoxy-D-xylulose5-phosphate + 3-Amino-2-oxopropyl phosphate -> 2 H2O + Phosphate + H+ + Pyridoxine phosphate  (cytosol)
   Genes: MIGLMCHO_02492

2. NAD-dependent threonine 4-phosphate dehydrogenase, EC 1.1.1.262
   NAD + 4-(Phosphonooxy)-threonine <-> NADH + H+ + 2-Amino-3-oxo-4-phosphonooxybutyrate  (cytosol)
   Genes: MIGLMCHO_00651

3. 4-phospho-D-erythronate:NAD+ 2-oxidoreductase, EC 1.1.1.290
   NAD + 4-Phosphoerythronate <-> NADH + H+ + 2-Oxo-3-hydroxy-4-phosphobutanoate  (cytosol)
   Genes: MIGLMCHO_02566

4. O-Phospho-4-hydroxy-L-threonine:2-oxoglutarate aminotransferase, EC 2.6.1.52
   2-Oxoglutarate + 4-(Phosphonooxy)-threonine <-> L-Glutamate + 2-Oxo-3-hydroxy-4-phosphobutanoate  (cytosol)
   Genes: MIGLMCHO_01592

5. O-Phospho-4-hydroxy-L-threonine phospho-lyase (adding water), EC 4.2.3.1
   H2O + 4-(Phosphonooxy)-threonine -> Phosphate + 4-Hydroxy-L-threonine  (cytosol)
   Genes: MIGLMCHO_01326

Genes: MIGLMCHO_02492, MIGLMCHO_00651, MIGLMCHO_02566, MIGLMCHO_01326, MIGLMCHO_01592